A KEGG organism pathway
Organism: Bacillus sp. PGP15 (Prokaryotes > Bacteria > Bacilli > Bacillus)
The steps and any description are KEGG's general ones. This genome's genes are matched to them by orthology.
Only part of this genome's gene assignments is listed here.

Reactions
  (R)-2-Methylmalate <=> 2-Methylmaleate. (R)-2-Methylmalate <=> 2-Methylmaleate + H2O (R03896, EC 4.2.1.35). Catalysed by 3-isopropylmalate/(R)-2-methylmalate dehydratase small subunit: leuD (MU858_07040).
  2-Methylmaleate <=> D-erythro-3-Methylmalate. 2-Methylmaleate + H2O <=> D-erythro-3-Methylmalate (R03898, EC 4.2.1.35). Catalysed by 3-isopropylmalate/(R)-2-methylmalate dehydratase small subunit: leuD.
  D-erythro-3-Methylmalate <=> 2-Oxobutanoate. 2-Oxobutanoate + CO2 + NADH + H+ <=> D-erythro-3-Methylmalate + NAD+ (R00994, EC 1.1.1.85). Catalysed by 3-isopropylmalate dehydrogenase: leuB (MU858_07030).
  Pyruvate => (S)-2-Acetolactate. (S)-2-Acetolactate + CO2 <=> 2 Pyruvate (R00226, EC 2.2.1.6). Catalysed by acetolactate synthase I/III small subunit: ilvN (MU858_07015).
  Itaconate <=> Itaconyl-CoA. ATP + Itaconate + CoA <=> ADP + Orthophosphate + Itaconyl-CoA (R02404, EC 6.2.1.5). Catalysed by succinyl-CoA synthetase alpha subunit: sucD (MU858_19230); succinyl-CoA synthetase beta subunit: sucC (MU858_19235).

The pathway described above: C5-Branched dibasic acid metabolism - Bacillus sp. PGP15
KEGG pathway bapp00660
Class: Metabolism > Carbohydrate metabolism
